E. coli iJR904 (bioasp/meneco-pp): Exchange and demand reactions
Organism: an organism or community that the file does not name
127 reactions.

Boundary reactions, cytosol, leaves the system: P-Cresol; Aminoacetaldehyde; (2R,4S)-2-methyl-2,3,3,4-tetrahydroxytetrahydrofuran; Oxamate.
Boundary reactions, extraorganism, both ways: (R)-Propane-1,2-diol; (S)-Propane-1,2-diol; 1,4-alpha-D-glucan; 2',3'-Cyclic AMP; 2',3'-Cyclic CMP; 2',3'-Cyclic GMP; 2',3'-Cyclic UMP; 2,3-diaminopropionate; Meso-2,6-Diaminoheptanedioate; 3,4-Dihydroxyphenylacetaldehyde; 3 AMP C10H12N5O7P; 3 CMP C9H12N3O8P; Guanosine 3 phosphate C10H12N5O8P; 3-hydroxycinnamic acid; 3-Hydroxypropanoate; 3-(3-hydroxy-phenyl)propionate; 5-Dehydro-D-gluconate; 5-Methylthio-D-ribose; L-alanine-D-glutamate; L-alanine-D-glutamate-meso-2,6-diaminoheptanedioate-D-alanine; L-alanine-L-glutamate; N-Acetyl-D-galactosamine 1-phosphate; N-Acetyl-D-glucosamine 1-phosphate; N-Acetylmuramate; Silver; Agmatine; ala-B; ala-D; ala-L; arab-L; Aerobactin minus Fe3; arbtn-fe3; arg-L; ascb-L; asp-L; Chloramphenicol; Core oligosaccharide lipid A; Coprogen; crn-D; Hydrogen cyanide; cys-D; cys-L; dad-2; Decanoate (n-C10:0); DGMP C10H12N5O7P; Dihydroxyacetone; DIMP C10H12N4O7P; Doxorubicin; (enterobacterial common antigen)x4 core oligosaccharide lipid A; Phosphoethanolamine KDO(2)-lipid (A); D-Fructose 6-phosphate; Fe(III)dicitrate; Ferric 2,3-dihydroxybenzoylserine; Fe(III)hydroxamate; fe3hox-un; Fe-enterobactin; Fructoselysine; fuc-L; D-Glucose 1-phosphate; Sn-Glycero-3-phosphoethanolamine; Glycerophosphoglycerol; Sn-Glycero-3-phospho-1-inositol; gal-bD; Alpha-D-Galactose 1-phosphate; galct-D; galctn-D; galctn-L; D-Glucosamine 6-phosphate; glc-D; D-Glucuronate 1-phosphate; (R)-Glycerate; Glycerol 2-phosphate; GMP C10H12N5O8P; Hepta-acylated core oligosaccharide lipid A (E. coli); hom-L; idon-L; ile-L; IMP C10H11N4O8P; KDO(2)-lipid IV(A); lac-D; lac-L; leu-L; KDO(2)-lipid (A); lys-L; mal-L; Maltopentaose; 2(alpha-D-Mannosyl)-D-glycerate; met-L; metsox-S-L; Minocycline; S-Methyl-L-methionine; (O16 antigen)x4 core oligosaccharide lipid A; Superoxide anion; Octanoate (n-C8:0); Phenylacetaldehyde; phe-L; pro-L; L-Prolinylglycine; Psicoselysine; pser-L; Quinate; Alpha-D-Ribose 5-phosphate; Rifampin; rib-D; ser-D; ser-L; Selenite; Sulfur dioxide; tartr-L; thr-L; L-Threonine O-3-phosphate; trp-L; Tetradecenoate (n-C14:1); Tungstate; tyr-L; Phosphotyrosine; UDP-N-acetyl-D-galactosamine; UDPglucose; UDPgalactose; UDP-D-glucuronate; UMP C9H11N2O9P; val-L; xylu-L.